One subsystem of Gut microbiome atlas model msp_0611, a genome-scale metabolic model of Bacteroidales bacterium H2 / [Prevotella] sp. CAG:251 (metagenomic species pangenome msp_0611): 7 reactions.
The model file names no subsystems; reactions are grouped by the subsystem or pathway that their identifiers have in BiGG, VMH, KEGG or MetaCyc, so a group may be only a fragment of its pathway.

1. butyraldehyde:NAD+ oxidoreductase (CoA-acetylating), EC 1.2.1.10, 1.2.1.57
   NAD + CoA + Butanal -> NADH + H+ + Butyryl-CoA  (cytosol)

2. Butanoyl-CoA:orthophosphate butanoyltransferase, EC 2.3.1.19
   Phosphate + H+ + Butyryl-CoA <-> CoA + Butanoylphosphate  (cytosol)

3. ATP:butyrate 1-phosphotransferase, EC 2.7.2.7
   ADP + Butanoylphosphate -> ATP + H+ + Butyrate  (cytosol)

4. 4-Hydroxybutanoate:NAD+ oxidoreductase, EC 1.1.1.61
   NADH + H+ + 4-Oxobutanoate -> NAD + 4-Hydroxybutanoate  (cytosol)

5. acetyl-CoA: 4-hydroxybutanoate CoA transferase, EC 2.8.3.-
   Acetyl-CoA + 4-Hydroxybutanoate <-> Acetate + 4-Hydroxybutyryl-CoA  (cytosol)

6. 4-hydroxybutyryl-CoA dehydratase, EC 4.2.1.120
   4-Hydroxybutyryl-CoA <-> H2O + 3-Butenoyl-CoA  (cytosol)

7. Vinylacetyl-CoA delta3-delta2-isomerase, EC 5.3.3.3
   3-Butenoyl-CoA <-> Crotonyl-CoA  (cytosol)

Subsystem: Butanoate metabolism